# Cardiolipin Biosynthesis CL(20:2(11Z,14Z)/18:0/22:6(4Z,7Z,10Z,13Z,16Z,19Z)/20:3(11Z,14Z,17Z)) (SMP0238341)

Organism: Homo sapiens
Category: Metabolite Pathway / Metabolic

## Description
Cardiolipin (CL) is an important component of the inner mitochondrial membrane where it constitutes about 20% of the total lipid composition. It is essential for the optimal function of numerous enzymes that are involved in mitochondrial energy metabolism (Wikipedia). Cardiolipin biosynthesis occurs mainly in the mitochondria, but there also exists an alternative synthesis route for CDP-diacylglycerol that takes place in the endoplasmic reticulum. This second route may supplement this pathway. All membrane-localized enzymes are coloured dark green in the image. First, dihydroxyacetone phosphate (or glycerone phosphate) from glycolysis is used by the cytosolic enzyme glycerol-3-phosphate dehydrogenase [NAD(+)] to synthesize sn-glycerol 3-phosphate. Second, the mitochondrial outer membrane enzyme glycerol-3-phosphate acyltransferase esterifies an acyl-group to the sn-1 position of sn-glycerol 3-phosphate to form 1-acyl-sn-glycerol 3-phosphate (lysophosphatidic acid or LPA). Third, the enzyme 1-acyl-sn-glycerol-3-phosphate acyltransferase converts LPA into phosphatidic acid (PA or 1,2-diacyl-sn-glycerol 3-phosphate) by esterifying an acyl-group to the sn-2 position of the glycerol backbone. PA is then transferred to the inner mitochondrial membrane to continue cardiolipin synthesis. Fourth, magnesium-dependent phosphatidate cytidylyltransferase catalyzes the conversion of PA into CDP-diacylglycerol. Fifth, CDP-diacylglycerol--glycerol-3-phosphate 3-phosphatidyltransferase synthesizes phosphatidylglycerophosphate (PGP). Sixth, phosphatidylglycerophosphatase and protein-tyrosine phosphatase dephosphorylates PGP to form phosphatidylglycerol (PG). Last, cardiolipin synthase catalyzes the synthesis of cardiolipin by transferring a phosphatidyl group from a second CDP-diacylglycerol to PG. It requires a divalent metal cation cofactor.

## Reactions among these elements
1. Dihydroxyacetone phosphate + NADH => Glycerol 3-phosphate + NAD; catalysed by Glycerol-3-phosphate dehydrogenase [NAD(+)], cytoplasmic (GPD1)
2. Eicosadienoyl-CoA + Glycerol 3-phosphate => Coenzyme A + LysoPA(20:2(11Z,14Z)/0:0); catalysed by Glycerol-3-phosphate acyltransferase (GPAM)

## Proteins
Glycerol-3-phosphate dehydrogenase [NAD(+)], cytoplasmic (GPD1, P21695); 1-Acyl-sn-glycerol-3-phosphate acyltransferase epsilon (AGPAT5, Q9NUQ2); Phosphatidate cytidylyltransferase 2 (CDS2, O95674); CDP-diacylglycerol--glycerol-3-phosphate 3-phosphatidyltransferase, mitochondrial (PGS1, Q32NB8); Phosphatidylglycerophosphatase and protein-tyrosine phosphatase 1 (PTPMT1, Q8WUK0); Cardiolipin synthase (CRLS1, Q9UJA2); Glycerol-3-phosphate acyltransferase

## Genes in the diagram
GPAM

## Metabolites
Coenzyme A; Cytidine monophosphate; Cytidine triphosphate; Dihydroxyacetone phosphate; Eicosadienoyl-CoA; Glycerol 3-phosphate; Hydrogen Ion; LysoPA(20:2(11Z,14Z)/0:0); NAD; NADH; PA(20:2(11Z,14Z)/18:0); PG(16:0/16:0); Phosphate; Pyrophosphate; Stearoyl-CoA; Water

## References
PMID 16678169, PMID 21173190, PMID 22409430, PMID 16460752, PMID 24549054, PMID 7772607, PMID 14702039, PMID 17974005